m9-EX_T4hcinnm_e:4.04Context_Model (extrevaro/e-merlin), a genome-scale metabolic model of Pseudomonas putida KT2440: subsystems with one or two reactions
The model file names no subsystems; reactions are grouped by the subsystem or pathway that their identifiers have in BiGG, VMH, KEGG or MetaCyc, so a group may be only a fragment of its pathway.

Alternate Carbon and Nitrogen source, Hydroxy proline metabolism
1. 1 Pyrroline 4 hydroxy 2 carboxylate aminohydrolase  decyclizing (1PY4h3cAH)
   1 pyrroline 4 hydroxy 2 carboxylate + H2O + H+ -> 2 5 Dioxopentanoate C5H5O4 + Ammonium  (cytosol)
   Genes: PP_1257
2. 4 hydroxyproline epimerase (4HPROE)
   Trans 4 Hydroxy L proline C5H9NO3 <-> Cis 4 Hydroxy D proline  (cytosol)
   Genes: PP_1258

Propanoate metabolism
1. Acetyl-CoA synthase (propionate) (ACS2), EC 6.2.1.17
   ATP C10H12N5O13P3 + CoA + Propionate (n-C3:0) -> AMP C10H12N5O7P + Propanoyl-CoA + Diphosphate  (cytosol)
   Genes: PP_2351
2. (S)-Methylmalonate semialdehyde:NAD+ oxidoreductase (CoA-propanoylating) (MMTSAO), EC 1.2.1.27
   CoA + (S)-Methylmalonate semialdehyde + NAD+ -> CO2 + NADH + Propanoyl-CoA  (cytosol)
   Genes: PP_4667

Other Amino Acid Metabolism
1. Amidase (AMID4), EC 3.5.1.4
   Acetamide + H2O -> Acetate + Ammonium  (cytosol)
   Genes: PP_3846

beta-Alanine metabolism
1. Nalpha-(beta-alanyl)-L-histidine hydrolase IR (NBAHH_ir)
   L-Carnosine + H2O -> Beta-Alanine + L-Histidine  (cytosol)
   Genes: PP_0203 or PP_3844
2. B alanine pyruvate aminotransferase (APATr), EC 2.6.1.18
   Beta-Alanine + Pyruvate <-> L-Alanine + Malonate semialdehyde  (cytosol)
   Genes: PP_0596

Sulfur metabolism
1. Adenosine 5'-phosphosulfate reductase; (APSR), EC 1.8.4.10
   Adenosine 5'-phosphosulfate + Reduced thioredoxin -> AMP C10H12N5O7P + 2 H+ + Sulfite + Oxidized thioredoxin  (cytosol)
   Genes: (PP_0510 and PP_2328) or (PP_2328 and PP_5069) or (PP_2328 and PP_5215)
2. Aminoacetaldehyde oxidation (ALDD31)
   Aminoacetaldehyde + H2O + NAD+ -> Glycine + 2 H+ + NADH  (cytosol)

ROS Detoxification
1. Catalase (CAT), EC 1.11.1.21, 1.11.1.6
   2 Hydrogen peroxide -> 2 H2O + O2  (cytosol)
   Genes: PP_0115 or PP_3668
2. Superoxide dismutase (SPODM), EC 1.15.1.1
   2 H+ + 2 Superoxide anion -> Hydrogen peroxide + O2  (cytosol)
   Genes: PP_0915 or PP_0946

Sulfite metabolism
1. Cyanide sulfurtransferase (CYANST), EC 2.8.1.1
   Hydrogen cyanide + Thiosulfate -> H+ + Sulfite + Thiocyanate  (cytosol)
   Genes: PP_0398 or PP_4907 or PP_5118

Folate biosynthesis
1. Dihydroneopterin aldolase (DHNPA_1)
   Dihydroneopterin -> 2 Amino 4 hydroxy 6 hydroxymethyl 7 8 dihydropteridine C7H9N5O2 + Glycolaldehyde  (cytosol)
   Genes: PP_0392
2. Dihydropteroate synthase (DHPS)
   2 Amino 4 hydroxy 6 hydroxymethyl 7 8 dihydropteridine C7H9N5O2 + 4-Aminobenzoate -> Dihydropteroate + H2O  (cytosol)
   Genes: PP_4717

Fatty Acid Degradation
1. Fatty acid  CoA ligase  tetradecanoate (FACOAL140)
   ATP C10H12N5O13P3 + CoA + Tetradecanoate (n-C14:0) -> AMP C10H12N5O7P + Diphosphate + Tetradecanoyl-CoA (n-C14:0CoA)  (cytosol)
   Genes: PP_4549 or PP_4550
2. 3 hydroxyacyl CoA dehydratase  3 hydroxybutanoyl CoA (HBCE)
   (S)-3-Hydroxybutanoyl-CoA <-> (R)-3-Hydroxybutyryl-CoA  (cytosol)
   Genes: PP_2136

Formaldehyde Metabolism
1. Formaldehyde dismutase (FALDM)
   2 Formaldehyde + H2O <-> Formate + H+ + Methanol  (cytosol)
   Genes: PP_0328

Methane metabolism
1. Formate dehydrogenase (FDH), EC 1.2.1.2
   Formate + NAD+ -> CO2 + NADH  (cytosol)
   Genes: (PP_0489 and PP_0490 and PP_0491 and PP_0492) or (PP_2183 and PP_2184 and PP_2185 and PP_2186)

Glycerolipid metabolism
1. D-Glyceraldehyde dehydrogenase (GLYALDDr), EC 1.2.1.3
   D-Glyceraldehyde + H2O + NAD+ <-> (R)-Glycerate + 2 H+ + NADH  (cytosol)
   Genes: PP_0545 or PP_2694

Purine metabolism
1. Ribosylpyrimidine nucleosidase (GNNUC), EC 3.2.2.1, 3.2.2.8
   Guanosine + H2O -> Guanine + D-Ribose  (cytosol)
   Genes: PP_2460
2. DGTP:pyruvate 2-O-phosphotransferase, cytosol (AGPOP), EC 2.7.1.40
   DGDP C10H12N5O10P2 + H+ + Phosphoenolpyruvate -> DGTP C10H12N5O13P3 + Pyruvate  (cytosol)
   Genes: PP_1362 or PP_4301

Glutathione metabolism
1. Glutathione peridoxase (GTHPi), EC 1.11.1.9
   2 Reduced glutathione + Hydrogen peroxide -> Oxidized glutathione + 2 H2O  (cytosol)
   Genes: PP_0777 or PP_1686 or PP_1874
2. 5-Oxoproline amidohydrolase (ATP-hydrolysing) (ir) (OPAH), EC 3.5.2.9
   5-Oxoproline + ATP C10H12N5O13P3 + 2 H2O -> ADP C10H12N5O10P2 + L-Glutamate + H+ + Phosphate  (cytosol)
   Genes: PP_3514 and PP_3515

Butanoate metabolism
1. HCO3 equilibration reaction (HCO3E), EC 4.2.1.1
   CO2 + H2O <-> H+ + Bicarbonate  (cytosol)
   Genes: PP_0100
2. 3-HYDROXYBUTYRATE-DEHYDROGENASE-RXN (BDH), EC 1.1.1.30
   (R)-3-Hydroxybutanoate + NAD+ <-> Acetoacetate + H+ + NADH  (cytosol)
   Genes: PP_3073

Terpenoid backbone biosynthesis
1. Hydroxymethylglutaryl-CoA lyase (HMGL), EC 4.1.3.4
   Hydroxymethylglutaryl CoA C27H39N7O20P3S -> Acetoacetate + Acetyl-CoA  (cytosol)
   Genes: PP_3540

Heme Degradation
1. Heme oxygenase 1 (HOXG), EC 1.14.99.3
   5 H+ + 3 NADPH + 3 O2 + Protoheme C34H30FeN4O4 -> Biliverdin cytosol + Carbon monoxide + Fe2+ + 3 H2O + 3 NADP+  (cytosol)
   Genes: PP_1005 or PP_2582

Valine, leucine and isoleucine degradation
1. Methylcrotonoyl-CoA carboxylase (MCCC), EC 6.4.1.4
   3-Methylbut-2-enoyl-CoA + ATP C10H12N5O13P3 + Bicarbonate -> 3-Methylglutaconyl-CoA + ADP C10H12N5O10P2 + H+ + Phosphate  (cytosol)
   Genes: PP_4065 and PP_4067
2. Methylglutaconyl-CoA hydratase (MGCH), EC 4.2.1.18
   3-Methylglutaconyl-CoA + H2O -> Hydroxymethylglutaryl CoA C27H39N7O20P3S  (cytosol)
   Genes: PP_4066

Nucleotide Metabolism
1. 5-Methylcytosine aminohydrolase (MCSNAH), EC 3.5.4.1
   5-Methylcytosine + H2O + H+ -> Ammonium + Thymine C5H6N2O2  (cytosol)
   Genes: PP_3189
2. CTP synthase  NH3 (CTPS1), EC 6.3.4.2
   ATP C10H12N5O13P3 + Ammonium + UTP C9H11N2O15P3 -> ADP C10H12N5O10P2 + CTP C9H12N3O14P3 + 2 H+ + Phosphate  (cytosol)
   Genes: PP_1610

Inositol Metabolism
1. Methylmalonate-semialdehyde dehydrogenase (malonic semialdehyde) (MMSAD3), EC 1.2.1, 1.2.1.18, 1.2.1.27
   CoA + Malonate semialdehyde + NAD+ -> Acetyl-CoA + CO2 + NADH  (cytosol)
   Genes: PP_0597

Aromatic Acid Breakdown
1. Phenylacetic acid transport via outer membrane porin (PACt1)
   Phenylacetic acid [extracellular space] <-> Phenylacetic acid [periplasm]
   Genes: PP_3271

Cofactor biosynthesis: Vitamin B12
1. Precorrin-8X methylmutase (PC8XM), EC 5.4.99.61
   H+ + Precorrin 8 -> Hydrogenobyrinate  (cytosol)
   Genes: PP_4828
2. Precorrin 5 <=> Precorrin 6X (R05219), EC 2.1.1.152
   S-Adenosyl-L-methionine + H2O + Precorrin 5 -> Acetate + S-Adenosyl-L-homocysteine + H+ + Precorrin 6A  (cytosol)
   Genes: PP_3763

Aromatic Compounds Degradation, Homogentisate pathway
1. L Phenylalanine tetrahydrobiopterinoxygen oxidoreductase  Tetrahydromonapterin (PHETHPTOX3)
   O2 + L-Phenylalanine + Tetrahydromonapterin -> Dihydromonapterin + H2O + L-Tyrosine  (cytosol)
   Genes: PP_4490 and PP_4491

Energy Metabolism
1. Rubredoxin oxidoreductase (RDXR)
   NADH + 2 Rubredoxin oxidized <-> H+ + NAD+ + 2 Rubredoxin reduced  (cytosol)
   Genes: PP_5371 or (PP_5314 and PP_5315)

Nucleotides
1. Sulfate adenylyltransferase (SADT), EC 2.7.7.4
   ATP C10H12N5O13P3 + H+ + Sulfate -> Adenosine 5'-phosphosulfate + Diphosphate  (cytosol)
   Genes: PP_1303 and PP_1304
2. Nucleoside-diphosphatase (dUDP) (NDP8), EC 3.6.1.23
   DUDP C9H11N2O11P2 + H2O -> DUMP C9H11N2O8P + H+ + Phosphate  (cytosol)
   Genes: PP_5286

Selenoamino acid metabolism
1. Selenophosphate synthase (SELNPS), EC 2.7.9.3
   ATP C10H12N5O13P3 + H2O + Selenide -> AMP C10H12N5O7P + Phosphate + Selenophosphate  (cytosol)
   Genes: PP_0823

Aromatic Compound degradation
1. 4-hydroxybenzaldehyde dehydrogenase (VNDH_2), EC 1.2.1.28, 1.2.1.64
   4-Hydroxybenzaldehyde + H2O + NAD+ -> 4-Hydroxybenzoate + 2 H+ + NADH  (cytosol)
   Genes: PP_3357

Cofactor and Prosthetic Group Biosynthesis, Pantothenate and CoA Biosynthesis
1. ATP:pantetheine-4'-phosphate adenylyltransferase (APPAT), EC 2.7.7.3
   ATP C10H12N5O13P3 + 2 H+ + Pantetheine 4'-phosphate -> Dephospho-CoA + Diphosphate  (cytosol)
   Genes: PP_5123

Fructose and mannose metabolism
1. Mannose 1 phosphate guanylyltransferase (MAN1PT), EC 2.7.7.13
   GTP C10H12N5O14P3 + H+ + D-Mannose 1-phosphate -> GDP-D-mannose + Diphosphate  (cytosol)
   Genes: PP_1277 or PP_1776

Purine metabolism (De novo)
1. Phosphoribosylamine---glycine ligase (PPRGL), EC 6.3.4.13
   ATP C10H12N5O13P3 + Glycine + 5-Phospho-beta-D-ribosylamine -> ADP C10H12N5O10P2 + N1-(5-Phospho-D-ribosyl)glycinamide + 2 H+ + Phosphate  (cytosol)
   Genes: PP_4823

Aromatic Compounds Degradation, Toluene Pathway
1. 4 oxalocrotonate tautomerase (4OT), EC 5.3.2.6
   2-Hydroxymuconate <-> 4-oxalocrotonate  (cytosol)
   Genes: PP_2504 or pWW0_090
2. 4 oxalocrotonate tautomerase  pXylene (4OT2), EC 5.3.2.6
   2-Hydroxy-5-methyl-cis,cis-muconate <-> 2-oxo-5-methyl-cis-muconate  (cytosol)
   Genes: PP_2504 or pWW0_090

Glycine, serine and threonine metabolism
1. Aminoacetaldehyde CO2 ligase  spontaneous reaction (AALDCDLsi)
   2-Aminomalonate semialdehyde + H+ -> Aminoacetaldehyde + CO2  (cytosol)
   Genes: PP_s0001
2. Betaine-aldehyde dehydrogenase (BETALDHx), EC 1.2.1.8
   Betaine aldehyde + H2O + NAD+ -> Glycine betaine + 2 H+ + NADH  (cytosol)
   Genes: PP_5063

Alternate Carbon, Butanediol Metabolism
1. Acetoin dehydrogenase (ACTD2)
   R Acetoin C4H8O2 + CoA + NAD+ -> Acetaldehyde + Acetyl-CoA + H+ + NADH  (cytosol)
   Genes: PP_0553 and PP_0554 and PP_0555 and PP_0556

Redox Metabolism
1. Aldehyde dehydrogenase  formaldehyde  NAD (ALDD1), EC 1.2.1.46
   Formaldehyde + H2O + NAD+ -> Formate + 2 H+ + NADH  (cytosol)
   Genes: PP_0328 or PP_3970

Biotin metabolism
1. Biotin acetyl CoA carboxylase ligase (BACCL), EC 6.2.1.11, 6.3.4.10, 6.3.4.11
   ATP C10H12N5O13P3 + Biotin + H+ -> Biotinyl 5 AMP C20H27N7O9PS + Diphosphate  (cytosol)
   Genes: PP_0437

Cell Envelope Biosynthesis, Cellulose Metabolism
1. Beta glucosidase  periplasmic (BGLApp)
   Cellobiose + H2O -> 2 D-Glucose  (periplasm)
   Genes: PP_1403

Phenylalanine metabolism
1. D Amino acid dehydrogenase  phe D (PHET)
   FAD + H2O + D-phenylalanine -> FADH2 + Ammonium + Phenylpyruvate  (cytosol)
   Genes: PP_2246 or PP_4434 or PP_5270

Pyrimidine metabolism
1. DCTP deaminase (DCTPD2), EC 3.5.4.13
   CTP C9H12N3O14P3 + H2O + H+ -> Ammonium + UTP C9H11N2O15P3  (cytosol)
   Genes: PP_1100

Tyrosine metabolism
1. 3-Hydroxy-L-tyrosine carboxy-lyase (3HLYTCL), EC 4.1.1.28
   3,4-Dihydroxy-L-phenylalanine + H+ -> CO2 + Dopamine  (cytosol)
   Genes: PP_2552

Benzoate degradation
1. 3-oxoadipyl-CoA thiolase (3OXCOAT), EC 2.3.1.16, 2.3.1.174
   CoA + 3-Oxoadipyl-CoA -> Acetyl-CoA + Succinyl-CoA  (cytosol)
   Genes: PP_1377 or PP_3280

Cofactor and Prosthetic Group Biosynthesis, Thiamine Metabolism
1. 4 hydroxy benzyl alcohol dehydrogenase (4HBADH)
   4-Hydroxy-benzyl alcohol + NAD+ <-> 4-Hydroxybenzaldehyde + H+ + NADH  (cytosol)